One subsystem of AGORA2 Clostridium massilioamazoniensis ND2, a genome-scale metabolic model of Clostridium massilioamazoniensis ND2, version 2.01: 4 reactions and 7 genes.

1. Alanyl Aminopeptidase (Cys-Gly), EC 3.4.11.1, 3.4.11.2, 3.4.11.23, 3.4.13.-, 3.4.13.18
   L-cysteinylglycine + H2O -> L-cysteine + Glycine  (cytosol)
   Genes: Clostridium_massilioamazoniensis_ND2.RAST.CDS.3049 or Clostridium_massilioamazoniensis_ND2.RAST.CDS.3170 or Clostridium_massilioamazoniensis_ND2.RAST.CDS.3165 or Clostridium_massilioamazoniensis_ND2.RAST.CDS.2808 or Clostridium_massilioamazoniensis_ND2.RAST.CDS.3018

2. Gamma-Glutamylcysteine Synthetase, EC 6.3.2.2
   ATP + L-cysteine + L-glutamate -> ADP + gamma-L-Glutamyl-L-cysteine + H+ + phosphate  (cytosol)
   Genes: Clostridium_massilioamazoniensis_ND2.RAST.CDS.952

3. Glutathione Synthetase, EC 6.3.2.3
   ATP + gamma-L-Glutamyl-L-cysteine + Glycine -> ADP + Reduced glutathione + H+ + phosphate  (cytosol)
   Genes: Clostridium_massilioamazoniensis_ND2.RAST.CDS.952

4. Glutathione Peroxidase, EC 1.11.1.9
   2 Reduced glutathione + Hydrogen peroxide -> Oxidized glutathione + 2 H2O  (cytosol)
   Genes: Clostridium_massilioamazoniensis_ND2.RAST.CDS.1191

Genes: Clostridium_massilioamazoniensis_ND2.RAST.CDS.3049, Clostridium_massilioamazoniensis_ND2.RAST.CDS.3170, Clostridium_massilioamazoniensis_ND2.RAST.CDS.3165, Clostridium_massilioamazoniensis_ND2.RAST.CDS.2808, Clostridium_massilioamazoniensis_ND2.RAST.CDS.3018, Clostridium_massilioamazoniensis_ND2.RAST.CDS.952, Clostridium_massilioamazoniensis_ND2.RAST.CDS.1191

Subsystem: Glutathione metabolism